Glycolysis / Gluconeogenesis in Escherichia coli str. K-12 substr. MG1655
Subsystem of ecoli_cf_base (nlarusstone/cf_fba), a genome-scale metabolic model of Escherichia coli str. K-12 substr. MG1655. It holds 22 reactions and 33 genes.
The model file names no subsystems; reactions are grouped by the subsystem or pathway that their identifiers have in BiGG, VMH, KEGG or MetaCyc, so a group may be only a fragment of its pathway.

1. enolase, EC 4.2.1.11
   D-Glycerate 2-phosphate <-> H2O + Phosphoenolpyruvate  (cytoplasm)
   Genes: eno

2. pyruvate kinase, EC 2.7.1.40
   ADP + H+ + Phosphoenolpyruvate -> ATP + Pyruvate  (cytoplasm)
   Genes: pykA or pykF

3. pyruvate dehydrogenase, EC 1.2.1, 1.2.1.51, 1.2.4.1
   CoA + NAD+ + Pyruvate -> Acetyl-CoA + CO2 + NADH  (cytoplasm)
   Genes: aceE and aceF and lpd

4. phosphoenolpyruvate synthase, EC 2.7.9.2
   ATP + H2O + Pyruvate -> AMP + 2 H+ + Phosphoenolpyruvate + Phosphate  (cytoplasm)
   Genes: ppsA

5. Glucose-1-phosphatase, EC 3.1.3.10
   D-Glucose 1-phosphate + H2O -> D-Glucose + Phosphate  (periplasm)
   Genes: agp

6. phosphoglycerate mutase, EC 5.4.2.1, 5.4.2.11, 5.4.2.12
   D-Glycerate 2-phosphate <-> 3-Phospho-D-glycerate  (cytoplasm)
   Genes: gpmM or ytjC or gpmA

7. phosphoglycerate kinase, EC 2.7.2.3
   3-Phospho-D-glycerate + ATP <-> 3-Phospho-D-glyceroyl phosphate + ADP  (cytoplasm)
   Genes: pgk

8. glyceraldehyde-3-phosphate dehydrogenase, EC 1.2.1.12, 1.2.1.59
   Glyceraldehyde 3-phosphate + NAD+ + Phosphate <-> 3-Phospho-D-glyceroyl phosphate + H+ + NADH  (cytoplasm)
   Genes: gapA

9. fructose 6-phosphate aldolase, EC 4.1.2
   D-Fructose 6-phosphate <-> Dihydroxyacetone + Glyceraldehyde 3-phosphate  (cytoplasm)
   Genes: fsaA or fsaB

10. fructose-bisphosphate aldolase, EC 4.1.2.13
   D-Fructose 1,6-bisphosphate <-> Dihydroxyacetone phosphate + Glyceraldehyde 3-phosphate  (cytoplasm)
   Genes: fbaB or ydjI or fbaA

11. triose-phosphate isomerase, EC 5.3.1.1
   Dihydroxyacetone phosphate <-> Glyceraldehyde 3-phosphate  (cytoplasm)
   Genes: tpiA

12. fructose-bisphosphatase, EC 3.1.3.11
   D-Fructose 1,6-bisphosphate + H2O -> D-Fructose 6-phosphate + Phosphate  (cytoplasm)
   Genes: glpX or fbp or yggF

13. phosphofructokinase, EC 2.7.1.11
   ATP + D-Fructose 6-phosphate -> ADP + D-Fructose 1,6-bisphosphate + H+  (cytoplasm)
   Genes: pfkA or pfkB

14. glucose-6-phosphate isomerase, EC 5.3.1.9
   D-Glucose 6-phosphate <-> D-Fructose 6-phosphate  (cytoplasm)
   Genes: pgi

15. glucose-6-phosphate phosphatase, EC 3.1.3.58, 3.1.3.9
   D-Glucose 6-phosphate + H2O -> D-Glucose + Phosphate  (cytoplasm)
   Genes: ybiV

16. hexokinase (D-glucose:ATP), EC 2.7.1.1, 2.7.1.2
   ATP + D-Glucose -> ADP + D-Glucose 6-phosphate + H+  (cytoplasm)
   Genes: glk

17. 1,4-alpha-glucan branching enzyme (glycogen -> bglycogen), EC 2.4.1.18
   Glycogen -> branching glycogen  (cytoplasm)
   Genes: glgB

18. glycogen phosphorylase, EC 2.4.1.1
   branching glycogen + Phosphate -> D-Glucose 1-phosphate  (cytoplasm)
   Genes: malP or glgP

19. glucose-1-phosphate adenylyltransferase, EC 2.7.7.27
   ATP + D-Glucose 1-phosphate + H+ -> ADPglucose + Diphosphate  (cytoplasm)
   Genes: glgC

20. glycogen synthase (ADPGlc), EC 2.4.1.21
   ADPglucose -> ADP + Glycogen + H+  (cytoplasm)
   Genes: glgA

21. glycogen phosphorylase
   Glycogen + Phosphate -> D-Glucose 1-phosphate  (cytoplasm)
   Genes: glgP or malP

22. glycogen debranching enzyme (bglycogen -> glycogen), EC 2.4.1.18
   branching glycogen -> Glycogen  (cytoplasm)
   Genes: glgX